Cardiolipin Biosynthesis CL(18:4(6Z,9Z,12Z,15Z)/18:1(9Z)/18:0/14:0) (SMP0297765)

Organism: Mus musculus
Category: Metabolite Pathway / Metabolic

Summary:
Cardiolipin (CL) is an important component of the inner mitochondrial membrane where it constitutes about 20% of the total lipid composition. It is essential for the optimal function of numerous enzymes that are involved in mitochondrial energy metabolism (Wikipedia). Cardiolipin biosynthesis occurs mainly in the mitochondria, but there also exists an alternative synthesis route for CDP-diacylglycerol that takes place in the endoplasmic reticulum. This second route may supplement this pathway. All membrane-localized enzymes are coloured dark green in the image. First, dihydroxyacetone phosphate (or glycerone phosphate) from glycolysis is used by the cytosolic enzyme glycerol-3-phosphate dehydrogenase [NAD(+)] to synthesize sn-glycerol 3-phosphate. Second, the mitochondrial outer membrane enzyme glycerol-3-phosphate acyltransferase esterifies an acyl-group to the sn-1 position of sn-glycerol 3-phosphate to form 1-acyl-sn-glycerol 3-phosphate (lysophosphatidic acid or LPA). Third, the enzyme 1-acyl-sn-glycerol-3-phosphate acyltransferase converts LPA into phosphatidic acid (PA or 1,2-diacyl-sn-glycerol 3-phosphate) by esterifying an acyl-group to the sn-2 position of the glycerol backbone. PA is then transferred to the inner mitochondrial membrane to continue cardiolipin synthesis. Fourth, magnesium-dependent phosphatidate cytidylyltransferase catalyzes the conversion of PA into CDP-diacylglycerol. Fifth, CDP-diacylglycerol--glycerol-3-phosphate 3-phosphatidyltransferase synthesizes phosphatidylglycerophosphate (PGP). Sixth, phosphatidylglycerophosphatase and protein-tyrosine phosphatase dephosphorylates PGP to form phosphatidylglycerol (PG). Last, cardiolipin synthase catalyzes the synthesis of cardiolipin by transferring a phosphatidyl group from a second CDP-diacylglycerol to PG. It requires a divalent metal cation cofactor.

Proteins:
Glycerol-3-phosphate dehydrogenase [NAD(+)], cytoplasmic (Gpd1, P13707); Glycerol-3-phosphate dehydrogenase [NAD(+)], cytoplasmic (Gpd1, Q5DTS5); 1-Acyl-sn-glycerol-3-phosphate acyltransferase epsilon (Agpat5, Q9D1E8); 1-acyl-sn-glycerol-3-phosphate acyltransferase epsilon (Agpat5, Q8CGN6); Phosphatidate cytidylyltransferase 2 (Cds2, Q99L43); Phosphatidate cytidylyltransferase 2 (Cds2, Q6NSU1); CDP-diacylglycerol--glycerol-3-phosphate 3-phosphatidyltransferase, mitochondrial (Pgs1, Q8BHF7); CDP-diacylglycerol--glycerol-3-phosphate 3-phosphatidyltransferase, mitochondrial (Pgs1, Q8R4R7); Phosphatidylglycerophosphatase and protein-tyrosine phosphatase 1 (Ptpmt1, Q66GT5); Phosphatidylglycerophosphatase and protein-tyrosine phosphatase 1 (Ptpmt1, Q9D622); Glycerol-3-phosphate acyltransferase; Cardiolipin synthase

Genes in the diagram:
Gpam, Crls1

Metabolites:
CDP-DG(18:0/14:0); Coenzyme A; Cytidine monophosphate; Cytidine triphosphate; Dihydroxyacetone phosphate; Glycerol 3-phosphate; Hydrogen Ion; LysoPA(18:4(6Z,9Z,12Z,15Z)/0:0); NAD; NADH; Oleoyl-CoA; PA(18:4(6Z,9Z,12Z,15Z)/18:1(9Z)); PG(16:0/16:0); Phosphate; Pyrophosphate; Stearidonoyl-CoA; Water

Reactions among these elements:
1. Dihydroxyacetone phosphate + NADH => Glycerol 3-phosphate + NAD; catalysed by Glycerol-3-phosphate dehydrogenase [NAD(+)], cytoplasmic (Gpd1)
2. Stearidonoyl-CoA + Glycerol 3-phosphate => Coenzyme A + LysoPA(18:4(6Z,9Z,12Z,15Z)/0:0); catalysed by Glycerol-3-phosphate acyltransferase (Gpam)

References:
PMID 3027100, PMID 3755721, PMID 3015943, PMID 1721057, PMID 16682971, PMID 16141072